AGORA2 Escherichia coli MP021017 2: Cell wall biosynthesis
Organism: Escherichia coli MP021017 2
39 reactions and 38 genes.

- CMP + 2 H+ + Plasmenylethanolamine <=> 1-Alkenyl-2-acylglycerol + CDP-ethanolamine(1-) in the cytosol. R07384, encoded by WP_001684561.1 or ECMP0210172_RS01915.
- Ethanolamine => Acetaldehyde + Ammonium in the cytosol. Ethanolamine ammonia-lyase (EC 4.3.1.7), encoded by (WP_001410733.1 or ECMP0210172_RS14590) or (WP_001636474.1 or ECMP0210172_RS14585) or (ECMP0210172_RS07180 or WP_001687451.1).
- Ethanolamine + phosphate => (2-Aminoethyl)phosphonate + Hydrogen peroxide in the cytosol. Ethanolamine phosphorylase (EC 4.99.1.-), encoded by ECMP0210172_RS20215.
- Acetyl-CoA + D-Glucosamine 1-phosphate => N-Acetyl-D-glucosamine 1-phosphate + CoA + H+ in the cytosol. glucosamine-1-phosphate N-acetyltransferase (EC 2.3.1.157), encoded by 1116058.3.4465_5_4.peg.
- ATP + Ammonium + Undecaprenyl-diphospho-N-acetylmuramoyl-(N-acetylglucosamine)-L-alanyl-D-glutamyl-L-lysyl-D-alanyl-D-alanine => ADP + H+ + phosphate + Undecaprenyl-diphospho-N-acetylmuramoyl-(N-acetylglucosamine)-L-alanyl-D-glutaminyl-L-lysyl-D-alanyl-D-alanine in the cytosol. glutamine synthetase (uaaAgld) (EC 6.3.1.2), encoded by ECMP0210172_RS23040.
- 3-hydroxyadipyl-CoA + NAD+ => 2 H+ + NADH + 3-Oxoadipyl-CoA in the cytosol. 3-hydroxybutyryl-CoA dehydrogenase (EC 1.1.1.157), no gene assigned.
- Glycerol 3-phosphate + fa6coa,Iso-C16:0 CoA Isohexadecanoyl-CoA <=> 1-hexadecanoyl-sn-glycerol 3-phosphate + CoA in the cytosol. Hexadecanoyl(palmitoyl)-glycerol-3-phosphate O-acyltransferase, encoded by (ECMP0210172_RS23955 or WP_001272796.1) or (ECMP0210172_RS18655 and ECMP0210172_RS06955).
- D-Glucosamine 1-phosphate <=> D-Glucosamine 6-phosphate in the cytosol. phosphoglucosamine mutase (EC 5.4.2.10), encoded by 1116058.3.3833_3.peg.
- Glycerol 3-phosphate + Stearoyl-CoA (n-C18:0CoA) => 1-octadecanoyl-sn-glycerol 3-phosphate + CoA in the cytosol. Stearoyl-glycerol-3-phosphate O-acyltransferase, encoded by (WP_001272796.1 or ECMP0210172_RS23955) or (ECMP0210172_RS06955 and ECMP0210172_RS18655).
- Glycerol 3-phosphate + Tetradecanoyl-CoA (n-C14:0CoA) <=> 1-tetradecanoyl-sn-glycerol 3-phosphate + CoA in the cytosol. Tetradecanoyl-CoA(myristoyl)-glycerol-3-phosphate O-acyltransferase, encoded by (WP_001272796.1 or ECMP0210172_RS23955) or (ECMP0210172_RS18655 and ECMP0210172_RS06955).
- dTDP-4-dehydro-6-deoxy-alpha-D-glucose(2-) + L-glutamate => 2-Oxoglutarate + dTDP-4-amino-4,6-dideoxy-D-galactose in the cytosol. dTDP-4-amino-4,6-dideoxy-D-glucose transaminase (EC 2.6.1.59), encoded by ECMP0210172_RS22640 or ECMP0210172_RS12565.
- Acetyl-CoA + dTDP-4-amino-4,6-dideoxy-D-galactose => CoA + dTDP-4-acetamido-4,6-dideoxy-D-galactose + H+ in the cytosol. dTDP-4-amino-4,6-dideoxy-D-glucose acetyltransferase (EC 2.3.1.210), encoded by ECMP0210172_RS22635.
- dTDP-4-dehydro-6-deoxy-alpha-D-glucose(2-) => dTDP-4-dehydro-6-deoxy-L-mannose(2-) in the cytosol. DTDP-4-Dehydrorhamnose 3, 5-Epimerase (EC 5.1.3.13), no gene assigned.
- Myristoyllipoteichoic acid (n=24), linked, unsubstituted + 24 UDP-N-acetyl-alpha-D-glucosamine(2-) <=> 24 H+ + Myristoyllipoteichoic acid (n=24), linked, N-acetyl-D-glucosamine + 24 UDP in the cytosol. myristoyl-lipoteichoic acid synthesis (n=24), linked, N-acetylglucosamine substituted (EC 2.7.8.-), encoded by ECMP0210172_RS22605.
- Palmitoyllipoteichoic acid (n=24), linked, unsubstituted + 24 UDP-N-acetyl-alpha-D-glucosamine(2-) <=> 24 H+ + Palmitoyllipoteichoic acid (n=24), linked, N-acetyl-D-glucosamine + 24 UDP in the cytosol. palmitoyl-lipoteichoic acid synthesis (n=24), linked, N-acetylglucosamine substituted (EC 2.7.8.-), encoded by ECMP0210172_RS22605.
- Stearoyllipoteichoic acid (n=24), linked, unsubstituted + 24 UDP-N-acetyl-alpha-D-glucosamine(2-) <=> 24 H+ + Stearoyllipoteichoic acid (n=24), linked, N-acetyl-D-glucosamine + 24 UDP in the cytosol. stearoyl-lipoteichoic acid synthesis (n=24), linked, N-acetylglucosamine substituted (EC 2.7.8.-), encoded by ECMP0210172_RS22605.
- Anteisopentadecanoyllipoteichoic acid (n=24), linked, unsubstituted + 24 UDP-N-acetyl-alpha-D-glucosamine(2-) <=> Anteisopentadecanoyllipoteichoic acid (n=24), linked, N-acetyl-D-glucosamine + 24 H+ + 24 UDP in the cytosol. anteisopentadecanoyl-lipoteichoic acid synthesis (n=24), linked, N-acetylglucosamine substituted (EC 2.7.8.-), encoded by ECMP0210172_RS22605.
- Anteisoheptadecanoyllipoteichoic acid (n=24), linked, unsubstituted + 24 UDP-N-acetyl-alpha-D-glucosamine(2-) <=> Anteisoheptadecanoyllipoteichoic acid (n=24), linked, N-acetyl-D-glucosamine + 24 H+ + 24 UDP in the cytosol. anteisoheptadecanoyl-lipoteichoic acid synthesis (n=24), linked, N-acetylglucosamine substituted (EC 2.7.8.-), encoded by ECMP0210172_RS22605.
- Isotetradecanoyllipoteichoic acid (n=24), linked, unsubstituted + 24 UDP-N-acetyl-alpha-D-glucosamine(2-) <=> 24 H+ + Isotetradecanoyllipoteichoic acid (n=24), linked, N-acetyl-D-glucosamine + 24 UDP in the cytosol. isotetradecanoyl-lipoteichoic acid synthesis (n=24), linked, N-acetylglucosamine substituted (EC 2.7.8.-), encoded by ECMP0210172_RS22605.
- Isopentadecanoyllipoteichoic acid (n=24), linked, unsubstituted + 24 UDP-N-acetyl-alpha-D-glucosamine(2-) <=> 24 H+ + Isopentadecanoyllipoteichoic acid (n=24), linked, N-acetyl-D-glucosamine + 24 UDP in the cytosol. isopentadecanoyl-lipoteichoic acid synthesis (n=24), linked, N-acetylglucosamine substituted (EC 2.7.8.-), encoded by ECMP0210172_RS22605.
- Isohexadecanoyllipoteichoic acid (n=24), linked, unsubstituted + 24 UDP-N-acetyl-alpha-D-glucosamine(2-) <=> 24 H+ + Isohexadecanoyllipoteichoic acid (n=24), linked, N-acetyl-D-glucosamine + 24 UDP in the cytosol. isohexadecanoyl-lipoteichoic acid synthesis (n=24), linked, N-acetylglucosamine substituted (EC 2.7.8.-), encoded by ECMP0210172_RS22605.
- Isoheptadecanoyllipoteichoic acid (n=24), linked, unsubstituted + 24 UDP-N-acetyl-alpha-D-glucosamine(2-) <=> 24 H+ + Isoheptadecanoyllipoteichoic acid (n=24), linked, N-acetyl-D-glucosamine + 24 UDP in the cytosol. isoheptadecanoyl-lipoteichoic acid synthesis (n=24), linked, N-acetylglucosamine substituted (EC 2.7.8.-), encoded by ECMP0210172_RS22605.
- H+ + NADPH + UDP-N-acetyl-3-O-(1-carboxyvinyl)-D-glucosamine => NADP+ + UDP-N-acetylmuramate in the cytosol. UDP-N-acetylenolpyruvoylglucosamine reductase (EC 1.1.1.158), encoded by ECMP0210172_RS00440 or WP_001016666.1.
- L-alanine + ATP + UDP-N-acetylmuramate => ADP + H+ + phosphate + UDP-N-acetylmuramoyl-L-alanine in the cytosol. UDP-N-acetylmuramoyl-L-alanine synthetase (EC 6.3.2.8), encoded by ECMP0210172_RS01935 or (WP_000044837.1 or WP_000919231.1).
- ATP + D-Glutamate + UDP-N-acetylmuramoyl-L-alanine => ADP + H+ + phosphate + UDP-N-acetylmuramoyl-L-alanyl-D-glutamate in the cytosol. UDP-N-acetylmuramoyl-L-alanyl-D-glutamate synthetase (EC 6.3.2.9), encoded by ECMP0210172_RS01920.
- ATP + L-lysine + UDP-N-acetylmuramoyl-L-alanyl-D-glutamate <=> ADP + H+ + phosphate + UDP-N-acetylmuramoyl-L-alanyl-alpha-D-glutamyl-L-lysine in the cytosol. UDP-N-acetylmuramoyl-L-alanyl-D-glutamate:L-lysine ligase, encoded by WP_001411107.1 or ECMP0210172_RS17560.
- meso-2,6-Diaminoheptanedioate + ATP + UDP-N-acetylmuramoyl-L-alanyl-D-glutamate => ADP + H+ + phosphate + UDP-N-acetylmuramoyl-L-alanyl-D-gamma-glutamyl-meso-2,6-diaminopimelate in the cytosol. UDP-N-acetylmuramoyl-L-alanyl-D-glutamyl-meso-2,6-diaminopimelate synthetase (EC 6.3.2.13), encoded by ECMP0210172_RS01905.
- D-Alanyl-D-alanine + ATP + UDP-N-acetylmuramoyl-L-alanyl-D-gamma-glutamyl-meso-2,6-diaminopimelate => ADP + H+ + phosphate + UDP-N-acetylmuramoyl-L-alanyl-D-glutamyl-meso-2,6-diaminopimeloyl-D-alanyl-D-alanine in the cytosol. UDP-N-acetylmuramoyl-L-alanyl-D-glutamyl-meso-2,6-diaminopimeloyl-D-alanyl-D-alanine synthetase (EC 6.3.2.15), no gene assigned.
- Undecaprenyl phosphate + UDP-N-acetylmuramoyl-L-alanyl-D-glutamyl-meso-2,6-diaminopimeloyl-D-alanyl-D-alanine => Undecaprenyl-diphospho-N-acetylmuramoyl-L-alanyl-D-glutamyl-meso-2,6-diaminopimeloyl-D-alanyl-D-alanine + UMP in the cytosol. phospho-N-acetylmuramoyl-pentapeptide-transferase (meso-2,6-diaminopimelate) (EC 2.7.8.13), encoded by ECMP0210172_RS01915 or WP_001684561.1.
- UDP-N-acetyl-alpha-D-glucosamine(2-) + Undecaprenyl-diphospho-N-acetylmuramoyl-L-alanyl-D-glutamyl-meso-2,6-diaminopimeloyl-D-alanyl-D-alanine => H+ + Undecaprenyl-diphospho-N-acetylmuramoyl-(N-acetylglucosamine)-L-ala-D-glu-meso-2,6-diaminopimeloyl-D-ala-D-ala + UDP in the cytosol. UDP-N-acetylglucosamine-N-acetylmuramyl-(pentapeptide)pyrophosphoryl-undecaprenol N-acetylglucosamine transferase (EC 2.4.1.227), encoded by ECMP0210172_RS01930 or WP_000016560.1.
- ATP + Ammonium + Undecaprenyl-diphospho-N-acetylmuramoyl-(N-acetylglucosamine)-L-ala-D-glu-meso-2,6-diaminopimeloyl-D-ala-D-ala => ADP + H+ + phosphate + Undecaprenyl-diphospho-N-acetylmuramoyl-(N-acetylglucosamine)-L-alanyl-D-glutaminyl-meso-2,6-diaminopimeloyl-D-alanyl-D-alanine in the cytosol. glutamine synthetase (uaagmda) (EC 6.3.1.2), encoded by ECMP0210172_RS23040.
- Peptidoglycan polymer (n-1 subunits) + H+ + Undecaprenyl-diphospho-N-acetylmuramoyl-(N-acetylglucosamine)-L-ala-D-glu-meso-2,6-diaminopimeloyl-D-ala-D-ala => Peptidoglycan polymer (n subunits) + CO2 + Undecaprenyl diphosphate in the cytosol. Peptidoglycan subunit synthesis, encoded by ECMP0210172_RS20350 or ECMP0210172_RS02230.
- H2O + Undecaprenyl diphosphate => H+ + phosphate + Undecaprenyl phosphate in the cytosol. undecaprenyl-diphosphatase (EC 3.6.1.27), encoded by WP_001281927.1 or ECMP0210172_RS18645 or WP_001295291.1.
- UDP-N-acetyl-alpha-D-glucosamine(2-) + Undecaprenyl phosphate => UMP + Undecaprenyl diphospho N-acetyl-glucosamine in the cytosol. UDP-N-acetylglucosamine:undecaprenylphosphate N-acetylglucosamine -1-phosphate transferase (EC 2.7.8.33), encoded by ECMP0210172_RS22605.
- UDP-N-acetylmuramoyl-L-alanyl-gamma-D-glutamyl-L-lysyl-D-alanyl-D-alanine + Undecaprenyl phosphate => Undecaprenyl-diphospho-N-acetylmuramoyl-L-alanyl-gamma-D-glutamyl-L-lysyl-D-alanyl-D-alanine + UMP in the cytosol. phospho-N-acetylmuramoyl-pentapeptide-transferase (gamma-glutamate) (EC 2.7.8.13), encoded by ECMP0210172_RS01915 or WP_001684561.1.
- Undecaprenyl-diphospho-N-acetylmuramoyl-L-alanyl-gamma-D-glutamyl-L-lysyl-D-alanyl-D-alanine + UDP-N-acetyl-alpha-D-glucosamine(2-) => H+ + Undecaprenyl-diphospho-N-acetylmuramoyl-(N-acetylglucosamine)-L-alanyl-gamma-D-glutamyl-L-lysyl-D-alanyl-D-alanine + UDP in the cytosol. UDP-N-acetylglucosamine-N-acetylmuramyl-(pentapeptide)pyrophosphoryl-undecaprenol N-acetylglucosamine transferase (EC 2.4.1.227), encoded by ECMP0210172_RS01930 or WP_000016560.1.
- ATP + Ammonium + Undecaprenyl-diphospho-N-acetylmuramoyl-(N-acetylglucosamine)-L-alanyl-gamma-D-glutamyl-L-lysyl-D-alanyl-D-alanine => ADP + H+ + phosphate + Undecaprenyl-diphospho-N-acetylmuramoyl-(N-acetylglucosamine)-L-alanyl-D-isoglutaminyl-L-lysyl-D-alanyl-D-alanine in the cytosol. glutamine synthetase (uaaGgla) (EC 6.3.1.2), encoded by ECMP0210172_RS23040.
- Farnesyl diphosphate + 8 Isopentenyl diphosphate => 8 Diphosphate + Undecaprenyl diphosphate in the cytosol. Undecaprenyl diphosphate synthase (EC 2.5.1.31), encoded by ECMP0210172_RS02350.
- 2-Octaprenyl-6-methoxy-1,4-benzoquinone + S-Adenosyl-L-methionine => 2-Octaprenyl-3-methyl-6-methoxy-1,4-benzoquinone + S-Adenosyl-L-homocysteine + H+ in the cytosol. URFGTT (EC 2.1.1.-), encoded by 1116058.3.4562_13.peg.

Genes: ECMP0210172_RS22605, WP_001411107.1, ECMP0210172_RS17560, WP_001684561.1, ECMP0210172_RS01915, WP_001410733.1, ECMP0210172_RS14590, WP_001636474.1, ECMP0210172_RS14585, ECMP0210172_RS07180, WP_001687451.1, ECMP0210172_RS20215, 1116058.3.4465_5_4.peg, ECMP0210172_RS23040, ECMP0210172_RS23955, WP_001272796.1, ECMP0210172_RS18655, ECMP0210172_RS06955, ECMP0210172_RS20350, ECMP0210172_RS02230, 1116058.3.3833_3.peg, ECMP0210172_RS22635, ECMP0210172_RS22640, ECMP0210172_RS12565, ECMP0210172_RS01905, ECMP0210172_RS01930, WP_000016560.1, ECMP0210172_RS01920, ECMP0210172_RS01935, WP_000044837.1, WP_000919231.1, ECMP0210172_RS00440, WP_001016666.1, WP_001281927.1, ECMP0210172_RS18645, WP_001295291.1, ECMP0210172_RS02350, 1116058.3.4562_13.peg